AGORA2 Staphylococcus aureus subsp aureus 21193: Beta-alanine metabolism
Organism: Staphylococcus aureus subsp aureus 21193
4 reactions and 3 genes.

1. Aminobutyraldehyde Dehydrogenase, EC 1.2.1.-, 1.2.1.19, 1.2.1.3
   4-Aminobutanal + H2O + NAD+ => 4-Aminobutanoate + 2 H+ + NADH  (cytosol)
   Genes: SA21193_RS15585 or SA21193_RS09740
   Rhea 19108; KEGG R02549; MetaNetX MNXR95191

2. 4-Aminobutyraldehyde:nad[c]+ oxidoreductase, EC 1.2.1.3
   4-Aminobutanal + H2O + NADP+ <=> 4-Aminobutanoate + 2 H+ + NADPH  (cytosol)
   Genes: SA21193_RS09740 or SA21193_RS15585
   MetaNetX MNXR14923

3. Aspartate 1-Decarboxylase, EC 4.1.1.11, 4.1.1.15
   L-aspartate + H+ => beta-alanine + CO2  (cytosol)
   Genes: 904726.3.1947.peg
   Rhea 19500; KEGG R00489; MetaNetX MNXR96077

4. Beta-Aminopropion Aldehyde:NAD+ Oxidoreductase
   beta-Aminopropion aldehyde + H2O + NAD+ => beta-alanine + 2 H+ + NADH  (cytosol)
   Genes: SA21193_RS15585 or SA21193_RS09740
   MetaNetX MNXR95891